Alanine, aspartate and glutamate metabolism in Prevotella denticola
Subsystem of 28129.60 (emmamglass/Bacterial_Pathogens_GENRE_Database), a genome-scale metabolic model of Prevotella denticola. It holds 11 reactions and 20 genes.
The model file names no subsystems; reactions are grouped by the subsystem or pathway that their identifiers have in BiGG, VMH, KEGG or MetaCyc, so a group may be only a fragment of its pathway.
Identifiers like tpz:Tph_c25420 are KEGG genes, often of other species, which seem to stand in for this genome's matching genes.

1. 2-(Nomega-L-arginino)succinate arginine-lyase (fumarate-forming), EC 4.3.2.1
   L-Argininosuccinate <-> L-Arginine + Fumarate  (cytosol)
   Genes: tpz:Tph_c25420

2. L-Aspartate ammonia-lyase, EC 3.5.1.38, 4.3.1.1
   L-Aspartate <-> NH3 + Fumarate  (cytosol)
   Genes: pdn:HMPREF9137_0739

3. Glucosamine--Fructose-6-Phosphate Aminotransferase (Isomerizing), EC 2.6.1.16
   L-Glutamine + D-fructose-6-phosphate <-> L-Glutamate + D-Glucosamine phosphate  (cytosol)
   Genes: pdn:HMPREF9137_1359

4. 2-oxoglutarate-glutamate aminotransferase, EC 2.6.1.1
   L-Aspartate + 2-Oxoglutarate <-> Oxaloacetate + L-Glutamate  (cytosol)
   Genes: pdn:HMPREF9137_2312 or pdn:HMPREF9137_1979

5. Glutamate Dehydrogenase 2, EC 1.4.1.3, 1.4.1.4
   H2O + NADP + L-Glutamate <-> NADPH + NH3 + 2-Oxoglutarate + H+  (cytosol)
   Genes: mbj:KQ51_01037 or pdn:HMPREF9137_0111 or pdn:HMPREF9137_1402 or pdn:HMPREF9137_2199

6. GOGAT, EC 1.4.1.13
   NADP + 2 L-Glutamate <-> NADPH + 2-Oxoglutarate + L-Glutamine + H+  (cytosol)
   Genes: pdn:HMPREF9137_0111

7. GLUN, EC 3.5.1.2, 3.5.1.38, 6.3.5.4
   H2O + L-Glutamine -> NH3 + L-Glutamate  (cytosol)
   Genes: pdn:HMPREF9137_1361 or pdn:HMPREF9137_1362 or ccn:H924_01520 or haxi:HAALTHF_04080n

8. Glutamate-Ammonia Ligase, EC 6.3.1.2
   ATP + NH3 + L-Glutamate -> ADP + Phosphate + L-Glutamine + H+  (cytosol)
   Genes: pdn:HMPREF9137_0797 or pdn:HMPREF9137_1467

9. L-Aspartate:ammonia ligase (AMP-forming), EC 6.3.1.1, 6.3.5.4
   ATP + NH3 + L-Aspartate -> L-Asparagine + PPi + AMP + 2 H+  (cytosol)
   Genes: pdn:HMPREF9137_1566

10. ASNN, EC 3.5.1.1, 3.5.1.38
   H2O + L-Asparagine -> NH3 + L-Aspartate  (cytosol)
   Genes: poc:NCTC13071_00707 or pdn:HMPREF9137_2433 or pit:PIN17_A0197

11. L-ASPARTATE-OXIDASE-RXN, EC 1.4.3.16, 1.4.3.2
   H2O + O2 + L-Aspartate -> NH3 + H2O2 + Oxaloacetate  (cytosol)
   Genes: pdn:HMPREF9137_0204